Pathway: beta-Alanine metabolism - Aeromonas sp. ASNIH5
KEGG pathway aes00410
Organism: Aeromonas sp. ASNIH5 (Prokaryotes > Bacteria > other Gammaproteobacteria > Aeromonas)
The steps and any description are KEGG's general ones. This genome's genes are matched to them by orthology.
Class: Metabolism > Metabolism of other amino acids

Reactions
  Propanoyl-CoA <=> Propenoyl-CoA. Propanoyl-CoA + Oxygen <=> Propenoyl-CoA + Hydrogen peroxide (R12356, EC 1.3.3.6). Catalysed by acyl-CoA oxidase: C2U30_04925.
  Propenoyl-CoA <=> 3-Hydroxypropionyl-CoA. 3-Hydroxypropionyl-CoA <=> Propenoyl-CoA + H2O (R03045, EC 4.2.1.17). Catalysed by 3-hydroxyacyl-CoA dehydrogenase / enoyl-CoA hydratase / 3-hydroxybutyryl-CoA epimerase: fadJ (C2U30_03325); 3-hydroxyacyl-CoA dehydrogenase / enoyl-CoA hydratase / 3-hydroxybutyryl-CoA epimerase / enoyl-CoA isomerase: fadB (C2U30_15005).
  3-Oxopropanoate => Acetyl-CoA. 3-Oxopropanoate + CoA + NAD+ <=> Acetyl-CoA + CO2 + NADH + H+ (R00705, EC 1.2.1.18, 1.2.1.27). Catalysed by malonate-semialdehyde dehydrogenase (acetylating) / methylmalonate-semialdehyde dehydrogenase: mmsA (C2U30_03815), mmsA (C2U30_15505).
  3-Oxopropanoate => Acetyl-CoA. 3-Oxopropanoate + CoA + NADP+ <=> Acetyl-CoA + CO2 + NADPH + H+ (R00706, EC 1.2.1.18). Catalysed by malonate-semialdehyde dehydrogenase (acetylating) / methylmalonate-semialdehyde dehydrogenase: mmsA.
  3-Oxopropanoate <=> beta-Alanine. L-Alanine + 3-Oxopropanoate <=> Pyruvate + beta-Alanine (R00907, EC 2.6.1.18). Catalysed by beta-alanine--pyruvate transaminase: C2U30_15500.
  beta-Alanine <=> 3-Oxopropanoate. beta-Alanine + 2-Oxoglutarate <=> 3-Oxopropanoate + L-Glutamate (R00908, EC 2.6.1.19). Catalysed by 4-aminobutyrate aminotransferase / (S)-3-amino-2-methylpropionate transaminase / 5-aminovalerate transaminase: gabT (C2U30_21190).
  beta-Alanine => Pantothenate. ATP + (R)-Pantoate + beta-Alanine <=> AMP + Diphosphate + Pantothenate (R02473, EC 6.3.2.1). Catalysed by pantoate--beta-alanine ligase: C2U30_10195.
  L-Aspartate => beta-Alanine. L-Aspartate <=> beta-Alanine + CO2 (R00489, EC 4.1.1.15). Catalysed by glutamate decarboxylase: C2U30_09980.
  4-Aminobutyraldehyde => 4-Aminobutanoate. 4-Aminobutyraldehyde + NAD+ + H2O <=> 4-Aminobutanoate + NADH + H+ (R02549, EC 1.2.1.19). Catalysed by aminobutyraldehyde dehydrogenase: C2U30_11235.

Compounds on the reference map, across all species
Acetyl-CoA; L-Aspartate; Malonyl-CoA; beta-Alanine; Propanoyl-CoA; Uracil; L-Histidine; 3-Oxopropanoate; Spermidine; 4-Aminobutanoate; Malonate; Carnosine; 5,6-Dihydrouracil; 4-Aminobutyraldehyde; Spermine; Propynoate; Pantothenate; Propenoyl-CoA; 1,3-Diaminopropane; 3-Hydroxypropanoate; N-Acetyl-beta-alanine; beta-Alanyl-N(pi)-methyl-L-histidine; beta-Alanyl-CoA; 3-Ureidopropionate; D-4'-Phosphopantothenate; Quinolinate; beta-Alanyl-L-arginine; beta-Alanyl-L-lysine; 3-Aminopropanal; 3-Hydroxypropionyl-CoA; beta-Nitropropanoate; 3-Aminopropiononitrile

Related pathways
  Fatty acid biosynthesis; Pyrimidine metabolism; Alanine, aspartate and glutamate metabolism; Arginine and proline metabolism; Cyanoamino acid metabolism; Propanoate metabolism; Pantothenate and CoA biosynthesis
